AGORA2 Erysipelotrichaceae nov ERR1022332: Tyrosine metabolism
Organism: Erysipelotrichaceae nov ERR1022332
3 reactions and 7 genes.

- NAD+ + Prephenate → 3-(4-hydroxyphenyl)pyruvate + CO2 + NADH in the cytosol. prephenate dehydrogenase (EC 1.3.1.12), encoded by ERR1022332.contigs.RAST.CDS.241.
- 2-Oxoglutarate + L-tyrosine ⇌ 3-(4-hydroxyphenyl)pyruvate + L-glutamate in the cytosol. Tyrosine Transaminase (EC 2.6.1.1, 2.6.1.5, 2.6.1.57, 2.6.1.9), encoded by (ERR1022332.contigs.RAST.CDS.192 or ERR1022332.contigs.RAST.CDS.1060 or ERR1022332.contigs.RAST.CDS.1766 or ERR1022332.contigs.RAST.CDS.227 or ERR1022332.contigs.RAST.CDS.2019) or ERR1022332.contigs.RAST.CDS.2019 or (unknown gene and ERR1022332.contigs.RAST.CDS.1632).
- NADP+ + Prephenate → 3-(4-hydroxyphenyl)pyruvate + CO2 + NADPH in the cytosol. PrephenateNADP+ oxidoreductase(decarboxylating) (EC 1.3.1.13), encoded by ERR1022332.contigs.RAST.CDS.241.

Genes: ERR1022332.contigs.RAST.CDS.241, ERR1022332.contigs.RAST.CDS.192, ERR1022332.contigs.RAST.CDS.1060, ERR1022332.contigs.RAST.CDS.1766, ERR1022332.contigs.RAST.CDS.227, ERR1022332.contigs.RAST.CDS.2019, ERR1022332.contigs.RAST.CDS.1632